Plant polysaccharide degradation in Salmonella enterica subsp enterica serovar Kentucky str CDC 191
Subsystem of AGORA2 Salmonella enterica subsp enterica serovar Kentucky str CDC 191, a genome-scale metabolic model of Salmonella enterica subsp enterica serovar Kentucky str CDC 191, version 2.01. It holds 6 reactions and 4 genes.

1. UDP-apiose:apigenin 7-O-beta-D-glucoside 2-O-beta-D-apiofuranosyltransferase (ABGAFT)
   Apigenin 7-O-beta-D-glucoside + UDP-apiose <-> Apigenin 7-O-[beta-D-apiosyl-(1->2)-beta-D-glucoside] + H+ + UDP  (cytosol)
   Genes: SEKB_RS13240

2. arabinotriose arabinosidase, periplasmatic (ARABASE3epp)
   Arabinotriose + 2 H2O -> 3 L-arabinose  (periplasm)

3. ATP:L-arabinose 1-phosphotransferase (ARABPT)
   L-arabinose + ATP <-> ADP + beta-L-Arabinose 1-phosphate  (cytosol)
   Genes: SEKB_RS15840 or WP_000143958.1

4. a-galactosidase (melibiose) (GALS3), EC 3.2.1.22
   H2O + Melibiose -> D-Galactose + D-glucose  (cytosol)
   Genes: SEKB_RS08540

5. a-galactosidase (stachyose) (STYSGH), EC 3.2.1.22
   H2O + Stachyose <-> D-Galactose + Raffinose  (cytosol)
   Genes: SEKB_RS08540

6. Raffinose galactohydrolase (RAFGH), EC 3.2.1.22
   H2O + Raffinose -> D-Galactose + Sucrose  (cytosol)
   Genes: SEKB_RS08540

Genes: SEKB_RS13240, SEKB_RS15840, WP_000143958.1, SEKB_RS08540